Respiration in Bacteroides intestinalis
Subsystem of Bacteroides intestinalis 341, DSM 17393 (cgj-tang/MAMBO_MCMC_run), a genome-scale metabolic model of Bacteroides intestinalis. It holds 3 reactions and 12 genes.
The model file names no subsystems; reactions are grouped by the subsystem or pathway that their identifiers have in BiGG, VMH, KEGG or MetaCyc, so a group may be only a fragment of its pathway.

1. ATP synthase (four protons for one ATP) (ATPS4), EC 3.6.3.14
   ADP [cytosol] + 4 H+ [extracellular] + phosphate [cytosol] => ATP [cytosol] + H2O [cytosol] + 3 H+ [cytosol]
   Genes: 0000000.0.peg.2136 and 0000000.0.peg.2137 and 0000000.0.peg.2138 and 0000000.0.peg.2139 and 0000000.0.peg.2140 and 0000000.0.peg.2141 and 0000000.0.peg.2143 and 0000000.0.peg.2144

2. hydrogen:ferredoxin oxidoreductase (HYD4), EC 1.12.7.2
   Reduced ferredoxin => Oxidized ferredoxin + Hydrogen  (cytosol)

3. Ammonia-forming cytochrome c nitrite reductase, periplasmic (Menaquinol) (NO2rPmq), EC 1.7.2.2
   2 H+ [extracellular] + 3 Menaquinol 8 [cytosol] + Nitrite [extracellular] => 2 H2O [extracellular] + 3 Menaquinone 8 [cytosol] + Ammonium [extracellular]
   Genes: BACINT_03559 and BACINT_03558 and BACINT_03556 and BACINT_03555